Lipopolysaccharide biosynthesis in an organism or community that the file does not name
Subsystem of 645462.3.PATRIC.KEGGprot.bhi (csbl/cdifficile_diet_interactions), a genome-scale metabolic model of an organism or community that the file does not name. It holds 4 reactions and 4 genes.
The model file names no subsystems; reactions are grouped by the subsystem or pathway that their identifiers have in BiGG, VMH, KEGG or MetaCyc, so a group may be only a fragment of its pathway.
The model names genes by KEGG entries, such as btrh:F543_17070. These are probably homologs, not this organism's own genes.

1. Endotoxin Synthesis (myristoyl transferase) (rxn06848_c), EC 2.3.1.-
   kdo2-lipid a + ACP <-> Lauroyl-KDO2-lipid IV(A) + Myristoyl-ACP  (cytosol)
   Genes: btrh:F543_17070

2. Udp-2,3-Bis(3-Hydroxytetradecanoyl)Glucosamine:2,3-Bis-(3-Hydroxytetradecanoyl)-Alpha-D-Glucosaminyl-1-Phosphate 2,3-Bis(3-Hydroxytetradecanoyl)-Glucosaminyltransferase (rxn03159_c), EC 2.4.1.182
   UDP-2,3-bis(3-hydroxytetradecanoyl)glucosamine + Lipid X <-> Lipid A disaccharide + UDP  (cytosol)
   Genes: bacc:BRDCF_p905

3. 3-Deoxy-Manno-Octulosonate-8-Phosphatase (rxn32076_c), EC 3.1.3.45
   3-Deoxy-D-manno-octulosonate8-phosphate + H2O -> KDO + Phosphate  (cytosol)
   Genes: era:ERE_05920

4. CTP:3-deoxy-D-manno-octulosonate cytidylyltransferase (rxn02405_c), EC 2.7.7.38
   CTP + KDO -> CMP-KDO + PPi + H+  (cytosol)
   Genes: cmed:FE773_05215